Lysine degradation in Listeria monocytogenes serovar 1/2a (strain ATCC BAA-679 / EGD-e)
Subsystem of Path2Models BMID000000141576, a genome-scale metabolic model of Listeria monocytogenes serovar 1/2a (strain ATCC BAA-679 / EGD-e). It holds 7 reactions and 3 genes.
The model assigns no subsystems; reactions are grouped by the KEGG pathway of their KEGG reaction, so a group may be only a fragment of its pathway. Arrows are two-way because the pipeline did not curate directions.

1. Acetyl-CoA:acetyl-CoA C-acetyltransferase (MNXR341_i), EC 2.3.1.16, 2.3.1.9
   CoA + acetoacetyl-CoA(4-) <=> 2 acetyl-CoA(4-)  (intracellular)
   Genes: lmo1414
   KEGG R00238

2. D-Lysine:2-oxocarboxylate aminotransferase (MNXR15177_i), EC 2.6.1.21
   a 2-oxocarboxylate + D-lysinium(1+) <=> a D-amino acid + 6-amino-2-oxohexanoic acid zwitterion  (intracellular)
   Genes: daaA [lmo1619]
   KEGG R02851

3. L-erythro-3,5-diaminohexanoate:NAD+ oxidoreductase (deaminating) (MNXR7279_i), EC 1.4.1.11, 1.4.1.-
   H(+) + NADH(2-) + NH4(+) + (5S)-5-amino-3-oxohexanoic acid zwitterion <=> (3S,5S)-3,5-diammoniohexanoate + H2O + NAD(+)  (intracellular)
   KEGG R03349

4. (3S)-3,6-Diaminohexanoate 5,6-aminomutase (MNXR6765_i), EC 5.4.3.3
   (3S)-3,6-diammoniohexanoate <=> (3S,5S)-3,5-diammoniohexanoate  (intracellular)
   KEGG R03275

5. L-lysine carboxy-lyase (cadaverine-forming) (MNXR3346_i), EC 4.1.1.18
   H(+) + L-lysinium(1+) <=> CO(2) + cadaverine  (intracellular)
   Genes: MetaCyc_LMO2694_MONOMER
   KEGG R00462

6. L-3-Aminobutyryl-CoA ammonia-lyase (MNXR8615_i), EC 4.3.1.14
   NH4(+) + crotonoyl-CoA(4-) <=> L-3-aminobutanoyl-CoA(3-)  (intracellular)
   KEGG R03030

7. L-Lysine 2,3-aminomutase (MNXR3345_i), EC 5.4.3.2
   L-lysinium(1+) <=> (3S)-3,6-diammoniohexanoate  (intracellular)
   KEGG R00461

Genes: lmo1414, daaA, MetaCyc_LMO2694_MONOMER